One subsystem of KBase model GCF_001028625.1, a genome-scale metabolic model of Pelagerythrobacter marensis: 11 reactions and 8 genes.
The model file names no subsystems; reactions are grouped by the subsystem or pathway that their identifiers have in BiGG, VMH, KEGG or MetaCyc, so a group may be only a fragment of its pathway.

- CoA + apo-ACP <-> Adenosine 3-5-bisphosphate + ACP in the cytosol. CoA:apo-[acyl-carrier-protein] pantetheinephosphotransferase (EC 2.7.8.-, 2.7.8.7), encoded by AM2010_RS07010.
- ATP + PAN <-> ADP + H+ + 4-phosphopantothenate in the cytosol. ATP:pantothenate 4'-phosphotransferase (EC 2.7.1.33), encoded by AM2010_RS06540.
- CTP + L-Cysteine + 4-phosphopantothenate -> PPi + CMP + 2 H+ + (R)-4'-Phosphopantothenoyl-L-cysteine in the cytosol. (R)-4'-Phosphopantothenate:L-cysteine ligase (EC 6.3.2.5), encoded by AM2010_RS13570.
- H+ + (R)-4'-Phosphopantothenoyl-L-cysteine -> CO2 + Phosphopantetheine in the cytosol. N-[(R)-4'-Phosphopantothenoyl]-L-cysteine carboxy-lyase (EC 4.1.1.36), encoded by AM2010_RS13570.
- ATP + Phosphopantetheine <-> PPi + Dephospho-CoA in the cytosol. ATP:pantetheine-4'-phosphate adenylyltransferase (EC 2.7.7.3), encoded by AM2010_RS04105.
- ATP + Dephospho-CoA -> ADP + CoA + H+ in the cytosol. ATP:dephospho-CoA 3'-phosphotransferase (EC 2.7.1.24), encoded by AM2010_RS11335.
- ATP + L-Cysteine + 4-phosphopantothenate -> PPi + AMP + 2 H+ + (R)-4'-Phosphopantothenoyl-L-cysteine in the cytosol. (R)-4'-Phosphopantothenate:L-cysteine ligase (EC 6.3.2.5, 6.3.2.51), encoded by AM2010_RS13570.
- NADP + Pantoate <-> NADPH + H+ + 2-Dehydropantoate in the cytosol. (R)-Pantoate:NADP+ 2-oxidoreductase (EC 1.1.1.169), encoded by AM2010_RS04050.
- H2O + 3-Methyl-2-oxobutanoate + 5-10-Methylenetetrahydrofolate <-> Tetrahydrofolate + 2-Dehydropantoate in the cytosol. 5,10-Methylenetetrahydrofolate:3-methyl-2-oxobutanoate hydroxymethyltransferase (EC 2.1.2.11), encoded by AM2010_RS05190.
- NADPH + H+ + ALCTT <-> NADP + 2,3-Dihydroxy-isovalerate in the cytosol. 2,3-Dihydroxy-3-methylbutanoate:NADP+ oxidoreductase (isomerizing) (EC 1.1.1.86), encoded by AM2010_RS04050.
- 2,3-Dihydroxy-isovalerate -> H2O + 3-Methyl-2-oxobutanoate in the cytosol. 2,3-Dihydroxy-3-methylbutanoate hydro-lyase (EC 4.2.1.9), encoded by AM2010_RS06820.

Genes: AM2010_RS13570, AM2010_RS06820, AM2010_RS11335, AM2010_RS04105, AM2010_RS07010, AM2010_RS06540, AM2010_RS04050, AM2010_RS05190

Subsystem: Pantothenate and CoA biosynthesis